Pathway: Mismatch repair - Pseudomonas solani PSBB082
KEGG pathway psob03430
Organism: Pseudomonas solani PSBB082 (Prokaryotes > Bacteria > other Gammaproteobacteria > Pseudomonas)
Projected from a reference pathway through KEGG orthologs, so not all of it need apply to this organism.
Only part of this genome's gene assignments is listed here.
Class: Genetic Information Processing > Replication and repair

DNA mismatch repair (MMR) is a highly conserved biological pathway that plays a key role in maintaining genomic stability. MMR corrects DNA mismatches generated during DNA replication, thereby preventing mutations from becoming permanent in dividing cells. MMR also suppresses homologous recombination and was recently shown to play a role in DNA damage signaling. Defects in MMR are associated with genome-wide instability, predisposition to certain types of cancer including HNPCC, resistance to certain chemotherapeutic agents, and abnormalities in meiosis and sterility in mammalian systems. The Escherichia coli MMR pathway has been extensively studied and is well characterized. In E. coli, the mismatch-activated MutS-MutL-ATP complex licenses MutH to incise the nearest unmethylated GATC sequence. UvrD and an exonuclease generate a gap. This gap is filled by pol III and DNA ligase. The GATC sites are then methylated by Dam. Several human MMR proteins have been identified based on their homology to E. coli MMR proteins. These include human homologs of MutS and MutL. Although E. coli MutS and MutL proteins are homodimers, human MutS and MutL homologs are heterodimers. The role of hemimethylated dGATC sites as a signal for strand discrimination is not conserved from E. coli to human. Human MMR is presumed to be nick-directed in vivo, and is thought to discriminate daughter and template strands using a strand-specific nick.

Genes:
  dnaE (ACSC9U_02290): DNA polymerase III subunit alpha [K02337; EC 2.7.7.7]
  dnaN (ACSC9U_25470): DNA polymerase III subunit beta [K02338; EC 2.7.7.7]
  mutS (ACSC9U_02380): DNA mismatch repair protein MutS [K03555]
  mutL (ACSC9U_22445): DNA mismatch repair protein MutL [K03572]
  xseA (ACSC9U_01450): exodeoxyribonuclease VII large subunit [K03601; EC 3.1.11.6]
  uvrD (ACSC9U_25195): DNA helicase II [K03657; EC 5.6.2.4]
  recJ (ACSC9U_01810): single-stranded-DNA-specific exonuclease [K07462; EC 3.1.-.-]
